Degradation of aromatic compounds - Streptococcus agalactiae NEM316 (serotype III)
KEGG pathway san01220
Organism: Streptococcus agalactiae NEM316 (serotype III) (Prokaryotes > Bacteria > Bacilli > Streptococcus)
The steps and any description are KEGG's general ones. This genome's genes are matched to them by orthology.
Class: Pathway map

Microorganisms are known to be capable of degrading diverse chemical substances including man-made chemicals in the environment that are mostly aromatic compounds. This diagram illustrates combination patterns of reaction modules for biodegradation of aromatic compounds, consisting of three main types of ring dihydroxylation modules, followed by meta- or ortho-cleavage modules, together with an optional preprocessing module for converting methyl group to carboxyl group on the aromatic ring.

Reactions
Catechol => 2-Hydroxymuconate semialdehyde. Catechol + Oxygen <=> 2-Hydroxymuconate semialdehyde (R00816, EC 1.13.11.2). Catalysed by catechol 2,3-dioxygenase: gbs2035.
2-Hydroxymuconate <=> gamma-Oxalocrotonate (R03966, EC 5.3.2.6). Catalysed by 4-oxalocrotonate tautomerase: gbs1111.
Acetaldehyde => Acetyl-CoA. Acetaldehyde + CoA + NAD+ <=> Acetyl-CoA + NADH + H+ (R00228, EC 1.2.1.10). Catalysed by acetaldehyde dehydrogenase / alcohol dehydrogenase: gbs0053.
4-Methylcatechol => 2-Hydroxy-5-methyl-cis,cis-muconic semialdehyde. 4-Methylcatechol + Oxygen <=> 2-Hydroxy-5-methyl-cis,cis-muconic semialdehyde (R05295, EC 1.13.11.2). Catalysed by catechol 2,3-dioxygenase: gbs2035.
2-Hydroxy-5-methyl-cis,cis-muconate <=> 2-Oxo-5-methyl-cis-muconate (R05389, EC 5.3.2.6). Catalysed by 4-oxalocrotonate tautomerase: gbs1111.
2-Carboxy-2,5-dihydro-5-oxofuran-2-acetate => 2-Oxo-2,3-dihydrofuran-5-acetate. 2-Carboxy-2,5-dihydro-5-oxofuran-2-acetate <=> 2-Oxo-2,3-dihydrofuran-5-acetate + CO2 (R03470, EC 4.1.1.44). Catalysed by 4-carboxymuconolactone decarboxylase: gbs0460.
2,3-Dihydroxytoluene => 2-Hydroxy-6-keto-2,4-heptadienoate. 2,3-Dihydroxytoluene + Oxygen <=> 2-Hydroxy-6-keto-2,4-heptadienoate (R04089, EC 1.13.11.2). Catalysed by catechol 2,3-dioxygenase: gbs2035.
3-Vinylcatechol => 2-Hydroxy-6-oxoocta-2,4,7-trienoate. 3-Vinylcatechol + Oxygen <=> 2-Hydroxy-6-oxoocta-2,4,7-trienoate (R05404, EC 1.13.11.2). Catalysed by catechol 2,3-dioxygenase: gbs2035.
1-Hydroxymethylnaphthalene => 1-Naphthaldehyde. 1-Hydroxymethylnaphthalene + NAD+ <=> 1-Naphthaldehyde + NADH + H+ (R06917, EC 1.1.1.1). Catalysed by acetaldehyde dehydrogenase / alcohol dehydrogenase: gbs0053; alcohol dehydrogenase, propanol-preferring: gbs0054.
(2-Naphthyl)methanol => 2-Naphthaldehyde. (2-Naphthyl)methanol + NAD+ <=> 2-Naphthaldehyde + NADH + H+ (R06927, EC 1.1.1.1). Catalysed by acetaldehyde dehydrogenase / alcohol dehydrogenase: gbs0053; alcohol dehydrogenase, propanol-preferring: gbs0054.
